Organism: Homo sapiens

## Associated metabolites
PC(18:1(11Z)/TXB2); PC(18:1(12Z)-2OH(9,10)/14:0); PC(18:1(12Z)-2OH(9,10)/14:1(9Z)); PC(18:1(12Z)-2OH(9,10)/15:0); PC(18:1(12Z)-2OH(9,10)/16:0); PC(18:1(12Z)-2OH(9,10)/16:1(9Z)); PC(18:1(12Z)-2OH(9,10)/17:0); PC(18:1(12Z)-2OH(9,10)/18:0); PC(18:1(12Z)-2OH(9,10)/18:1(11Z)); PC(18:1(12Z)-2OH(9,10)/18:1(9Z)); PC(18:1(12Z)-2OH(9,10)/18:2(9Z,12Z)); PC(18:1(12Z)-2OH(9,10)/18:3(6Z,9Z,12Z)); PC(18:1(12Z)-2OH(9,10)/18:3(9Z,12Z,15Z)); PC(18:1(12Z)-2OH(9,10)/18:4(6Z,9Z,12Z,15Z)); PC(18:1(12Z)-2OH(9,10)/20:0); PC(18:1(12Z)-2OH(9,10)/20:1(11Z)); PC(18:1(12Z)-2OH(9,10)/20:2(11Z,14Z)); PC(18:1(12Z)-2OH(9,10)/20:3(5Z,8Z,11Z)); PC(18:1(12Z)-2OH(9,10)/20:3(8Z,11Z,14Z)); PC(18:1(12Z)-2OH(9,10)/20:4(5Z,8Z,11Z,14Z)); PC(18:1(12Z)-2OH(9,10)/20:4(8Z,11Z,14Z,17Z)); PC(18:1(12Z)-2OH(9,10)/20:5(5Z,8Z,11Z,14Z,17Z)); PC(18:1(12Z)-2OH(9,10)/22:0); PC(18:1(12Z)-2OH(9,10)/22:1(13Z)); PC(18:1(12Z)-2OH(9,10)/22:2(13Z,16Z)); PC(18:1(12Z)-2OH(9,10)/22:3(10Z,13Z,16Z)); PC(18:1(12Z)-2OH(9,10)/22:4(7Z,10Z,13Z,16Z)); PC(18:1(12Z)-2OH(9,10)/22:5(4Z,7Z,10Z,13Z,16Z)); PC(18:1(12Z)-2OH(9,10)/22:5(7Z,10Z,13Z,16Z,19Z)); PC(18:1(12Z)-2OH(9,10)/22:6(4Z,7Z,10Z,13Z,16Z,19Z)); PC(18:1(12Z)-2OH(9,10)/24:0); PC(18:1(12Z)-2OH(9,10)/24:1(15Z)); PC(18:1(12Z)-2OH(9,10)/2:0); PC(18:1(12Z)-2OH(9,10)/DiMe(11,3)); PC(18:1(12Z)-2OH(9,10)/DiMe(11,5)); PC(18:1(12Z)-2OH(9,10)/DiMe(13,5)); PC(18:1(12Z)-2OH(9,10)/DiMe(9,3)); PC(18:1(12Z)-2OH(9,10)/DiMe(9,5)); PC(18:1(12Z)-2OH(9,10)/P-16:0); PC(18:1(12Z)-2OH(9,10)/P-18:0); PC(18:1(12Z)-2OH(9,10)/P-18:1(11Z)); PC(18:1(12Z)-2OH(9,10)/P-18:1(9Z)); PC(18:1(12Z)-O(9S,10R)/14:0); PC(18:1(12Z)-O(9S,10R)/14:1(9Z)); PC(18:1(12Z)-O(9S,10R)/15:0); PC(18:1(12Z)-O(9S,10R)/16:0); PC(18:1(12Z)-O(9S,10R)/16:1(9Z)); PC(18:1(12Z)-O(9S,10R)/17:0); PC(18:1(12Z)-O(9S,10R)/18:0); PC(18:1(12Z)-O(9S,10R)/18:1(11Z)); PC(18:1(12Z)-O(9S,10R)/18:1(9Z)); PC(18:1(12Z)-O(9S,10R)/18:2(9Z,12Z)); PC(18:1(12Z)-O(9S,10R)/18:3(6Z,9Z,12Z)); PC(18:1(12Z)-O(9S,10R)/18:3(9Z,12Z,15Z)); PC(18:1(12Z)-O(9S,10R)/18:4(6Z,9Z,12Z,15Z)); PC(18:1(12Z)-O(9S,10R)/20:0); PC(18:1(12Z)-O(9S,10R)/20:1(11Z)); PC(18:1(12Z)-O(9S,10R)/20:2(11Z,14Z)); PC(18:1(12Z)-O(9S,10R)/20:3(5Z,8Z,11Z)); PC(18:1(12Z)-O(9S,10R)/20:3(8Z,11Z,14Z)); PC(18:1(12Z)-O(9S,10R)/20:4(5Z,8Z,11Z,14Z)); PC(18:1(12Z)-O(9S,10R)/20:4(8Z,11Z,14Z,17Z)); PC(18:1(12Z)-O(9S,10R)/20:5(5Z,8Z,11Z,14Z,17Z)); PC(18:1(12Z)-O(9S,10R)/22:0); PC(18:1(12Z)-O(9S,10R)/22:1(13Z)); PC(18:1(12Z)-O(9S,10R)/22:2(13Z,16Z)); PC(18:1(12Z)-O(9S,10R)/22:3(10Z,13Z,16Z)); PC(18:1(12Z)-O(9S,10R)/22:4(7Z,10Z,13Z,16Z)); PC(18:1(12Z)-O(9S,10R)/22:5(4Z,7Z,10Z,13Z,16Z)); PC(18:1(12Z)-O(9S,10R)/22:5(7Z,10Z,13Z,16Z,19Z)); PC(18:1(12Z)-O(9S,10R)/22:6(4Z,7Z,10Z,13Z,16Z,19Z)); PC(18:1(12Z)-O(9S,10R)/24:0); PC(18:1(12Z)-O(9S,10R)/24:1(15Z)); PC(18:1(12Z)-O(9S,10R)/2:0); PC(18:1(12Z)-O(9S,10R)/DiMe(11,3)); PC(18:1(12Z)-O(9S,10R)/DiMe(11,5)); PC(18:1(12Z)-O(9S,10R)/DiMe(13,5)); PC(18:1(12Z)-O(9S,10R)/DiMe(9,3)); PC(18:1(12Z)-O(9S,10R)/DiMe(9,5)); PC(18:1(12Z)-O(9S,10R)/P-16:0); PC(18:1(12Z)-O(9S,10R)/P-18:0); PC(18:1(12Z)-O(9S,10R)/P-18:1(11Z)); PC(18:1(12Z)-O(9S,10R)/P-18:1(9Z)); PC(18:1(6Z)/0:0); PC(18:1(9Z)-O(12,13)/14:0); PC(18:1(9Z)-O(12,13)/14:1(9Z)); PC(18:1(9Z)-O(12,13)/15:0); PC(18:1(9Z)-O(12,13)/16:0); PC(18:1(9Z)-O(12,13)/16:1(9Z)); PC(18:1(9Z)-O(12,13)/17:0); PC(18:1(9Z)-O(12,13)/18:0); PC(18:1(9Z)-O(12,13)/18:1(11Z)); PC(18:1(9Z)-O(12,13)/18:1(9Z)); PC(18:1(9Z)-O(12,13)/18:2(9Z,12Z)); PC(18:1(9Z)-O(12,13)/18:3(6Z,9Z,12Z)); PC(18:1(9Z)-O(12,13)/18:3(9Z,12Z,15Z)); PC(18:1(9Z)-O(12,13)/18:4(6Z,9Z,12Z,15Z)); PC(18:1(9Z)-O(12,13)/20:0); PC(18:1(9Z)-O(12,13)/20:1(11Z)); PC(18:1(9Z)-O(12,13)/20:2(11Z,14Z)); PC(18:1(9Z)-O(12,13)/20:3(5Z,8Z,11Z)); PC(18:1(9Z)-O(12,13)/20:3(8Z,11Z,14Z)); PC(18:1(9Z)-O(12,13)/20:4(5Z,8Z,11Z,14Z)); PC(18:1(9Z)-O(12,13)/20:4(8Z,11Z,14Z,17Z)); PC(18:1(9Z)-O(12,13)/20:5(5Z,8Z,11Z,14Z,17Z)); PC(18:1(9Z)-O(12,13)/22:0); PC(18:1(9Z)-O(12,13)/22:1(13Z)); PC(18:1(9Z)-O(12,13)/22:2(13Z,16Z)); PC(18:1(9Z)-O(12,13)/22:3(10Z,13Z,16Z)); PC(18:1(9Z)-O(12,13)/22:4(7Z,10Z,13Z,16Z)); PC(18:1(9Z)-O(12,13)/22:5(4Z,7Z,10Z,13Z,16Z)); PC(18:1(9Z)-O(12,13)/22:5(7Z,10Z,13Z,16Z,19Z)); PC(18:1(9Z)-O(12,13)/22:6(4Z,7Z,10Z,13Z,16Z,19Z)); PC(18:1(9Z)-O(12,13)/24:0); PC(18:1(9Z)-O(12,13)/24:1(15Z)); PC(18:1(9Z)-O(12,13)/2:0); PC(18:1(9Z)-O(12,13)/DiMe(11,3)); PC(18:1(9Z)-O(12,13)/DiMe(11,5)); PC(18:1(9Z)-O(12,13)/DiMe(13,5)); PC(18:1(9Z)-O(12,13)/DiMe(9,3)); PC(18:1(9Z)-O(12,13)/DiMe(9,5)); PC(18:1(9Z)-O(12,13)/P-16:0); PC(18:1(9Z)-O(12,13)/P-18:0); PC(18:1(9Z)-O(12,13)/P-18:1(11Z)); PC(18:1(9Z)-O(12,13)/P-18:1(9Z)); PC(18:1(9Z)/17:0); PC(18:1(9Z)/18:1(12Z)-2OH(9,10)); PC(18:1(9Z)/18:1(12Z)-O(9S,10R)); PC(18:1(9Z)/18:1(9Z)-O(12,13)); PC(18:1(9Z)/18:2(10E,12Z)+=O(9)); PC(18:1(9Z)/18:2(6Z,9Z)); PC(18:1(9Z)/18:2(9Z,11E)+=O(13)); PC(18:1(9Z)/18:3(10,12,15)-OH(9)); PC(18:1(9Z)/18:3(9,11,15)-OH(13)); PC(18:1(9Z)/20:3(5Z,11Z,14Z)-O(8,9)); PC(18:1(9Z)/20:3(5Z,8Z,11Z)-O(14R,15S)); PC(18:1(9Z)/20:3(5Z,8Z,14Z)-O(11S,12R)); PC(18:1(9Z)/20:3(6,8,11)-OH(5)); PC(18:1(9Z)/20:3(8Z,11Z,14Z)-2OH(5,6)); PC(18:1(9Z)/20:3(8Z,11Z,14Z)-O(5,6)); PC(18:1(9Z)/20:4(5E,8Z,12Z,14Z)-OH(11R)); PC(18:1(9Z)/20:4(5Z,7E,11Z,14Z)-OH(9)); PC(18:1(9Z)/20:4(5Z,8Z,10E,14Z)-OH(12S)); PC(18:1(9Z)/20:4(5Z,8Z,11Z,13E)+=O(15)); PC(18:1(9Z)/20:4(5Z,8Z,11Z,13E)-OH(15S)); PC(18:1(9Z)/20:4(5Z,8Z,11Z,14Z)-OH(16R)); PC(18:1(9Z)/20:4(5Z,8Z,11Z,14Z)-OH(17)); PC(18:1(9Z)/20:4(5Z,8Z,11Z,14Z)-OH(18R)); PC(18:1(9Z)/20:4(5Z,8Z,11Z,14Z)-OH(19S)); PC(18:1(9Z)/20:4(5Z,8Z,11Z,14Z)-OH(20)); PC(18:1(9Z)/20:4(6E,8Z,11Z,13E)-2OH(5S,15S)); PC(18:1(9Z)/20:4(6E,8Z,11Z,14Z)+=O(5)); PC(18:1(9Z)/20:4(6E,8Z,11Z,14Z)-OH(5S)); PC(18:1(9Z)/20:4(6Z,8E,10E,14Z)-2OH(5S,12R)); PC(18:1(9Z)/20:4(7E,9E,11Z,13E)-3OH(5S,6R,15S)); PC(18:1(9Z)/20:4(8Z,11Z,14Z,17Z)-2OH(5S,6R)); PC(18:1(9Z)/20:5(5Z,8Z,10E,14Z,17Z)-OH(12)); PC(18:1(9Z)/20:5(5Z,8Z,11Z,14Z,16E)-OH(18)); PC(18:1(9Z)/20:5(5Z,8Z,11Z,14Z,16E)-OH(18R)); PC(18:1(9Z)/20:5(6E,8Z,11Z,14Z,17Z)-OH(5)); PC(18:1(9Z)/20:5(7Z,9Z,11E,13E,17Z)-3OH(5,6,15)); PC(18:1(9Z)/22:5(4Z,7Z,10Z,13Z,19Z)-O(16,17)); PC(18:1(9Z)/22:6(4Z,7Z,10Z,12E,16Z,19Z)-OH(14)); PC(18:1(9Z)/22:6(4Z,7Z,10Z,13E,15E,19Z)-OH(17)); PC(18:1(9Z)/22:6(4Z,7Z,11E,13Z,15E,19Z)-2OH(10S,17)); PC(18:1(9Z)/22:6(4Z,8Z,10Z,13Z,16Z,19Z)-OH(7)); PC(18:1(9Z)/22:6(5Z,7Z,10Z,13Z,16Z,19Z)-OH(4)); PC(18:1(9Z)/22:6(5Z,8E,10Z,13Z,15E,19Z)-2OH(7S, 17S)); PC(18:1(9Z)/5-iso PGF2VI); PC(18:1(9Z)/6 keto-PGF1alpha); PC(18:1(9Z)/LTE4); PC(18:1(9Z)/PGD1); PC(18:1(9Z)/PGD2); PC(18:1(9Z)/PGE1); PC(18:1(9Z)/PGE2); PC(18:1(9Z)/PGF1alpha); PC(18:1(9Z)/PGF2alpha); PC(18:1(9Z)/PGJ2); PC(18:1(9Z)/TXB2); PC(18:2(10E,12Z)+=O(9)/14:0); PC(18:2(10E,12Z)+=O(9)/14:1(9Z)); PC(18:2(10E,12Z)+=O(9)/15:0); PC(18:2(10E,12Z)+=O(9)/16:0); PC(18:2(10E,12Z)+=O(9)/16:1(9Z)); PC(18:2(10E,12Z)+=O(9)/17:0); PC(18:2(10E,12Z)+=O(9)/18:0); PC(18:2(10E,12Z)+=O(9)/18:1(11Z)); PC(18:2(10E,12Z)+=O(9)/18:1(9Z)); PC(18:2(10E,12Z)+=O(9)/18:2(9Z,12Z)); PC(18:2(10E,12Z)+=O(9)/18:3(6Z,9Z,12Z)); PC(18:2(10E,12Z)+=O(9)/18:3(9Z,12Z,15Z)); PC(18:2(10E,12Z)+=O(9)/18:4(6Z,9Z,12Z,15Z)); PC(18:2(10E,12Z)+=O(9)/20:0); PC(18:2(10E,12Z)+=O(9)/20:1(11Z)); PC(18:2(10E,12Z)+=O(9)/20:2(11Z,14Z)); PC(18:2(10E,12Z)+=O(9)/20:3(5Z,8Z,11Z)); PC(18:2(10E,12Z)+=O(9)/20:3(8Z,11Z,14Z)); PC(18:2(10E,12Z)+=O(9)/20:4(5Z,8Z,11Z,14Z)); PC(18:2(10E,12Z)+=O(9)/20:4(8Z,11Z,14Z,17Z)); PC(18:2(10E,12Z)+=O(9)/20:5(5Z,8Z,11Z,14Z,17Z)); PC(18:2(10E,12Z)+=O(9)/22:0); PC(18:2(10E,12Z)+=O(9)/22:1(13Z)); PC(18:2(10E,12Z)+=O(9)/22:2(13Z,16Z)); PC(18:2(10E,12Z)+=O(9)/22:3(10Z,13Z,16Z)); PC(18:2(10E,12Z)+=O(9)/22:4(7Z,10Z,13Z,16Z)); PC(18:2(10E,12Z)+=O(9)/22:5(4Z,7Z,10Z,13Z,16Z)); PC(18:2(10E,12Z)+=O(9)/22:5(7Z,10Z,13Z,16Z,19Z)); PC(18:2(10E,12Z)+=O(9)/22:6(4Z,7Z,10Z,13Z,16Z,19Z)); PC(18:2(10E,12Z)+=O(9)/24:0); PC(18:2(10E,12Z)+=O(9)/24:1(15Z)); PC(18:2(10E,12Z)+=O(9)/2:0); PC(18:2(10E,12Z)+=O(9)/DiMe(11,3)); PC(18:2(10E,12Z)+=O(9)/DiMe(11,5)); PC(18:2(10E,12Z)+=O(9)/DiMe(13,5)); PC(18:2(10E,12Z)+=O(9)/DiMe(9,3)); PC(18:2(10E,12Z)+=O(9)/DiMe(9,5)); PC(18:2(10E,12Z)+=O(9)/P-16:0); PC(18:2(10E,12Z)+=O(9)/P-18:0); PC(18:2(10E,12Z)+=O(9)/P-18:1(11Z)); PC(18:2(10E,12Z)+=O(9)/P-18:1(9Z)); PC(18:2(9Z,11E)+=O(13)/14:0); PC(18:2(9Z,11E)+=O(13)/14:1(9Z)); PC(18:2(9Z,11E)+=O(13)/15:0); PC(18:2(9Z,11E)+=O(13)/16:0); PC(18:2(9Z,11E)+=O(13)/16:1(9Z)); PC(18:2(9Z,11E)+=O(13)/17:0); PC(18:2(9Z,11E)+=O(13)/18:0); PC(18:2(9Z,11E)+=O(13)/18:1(11Z)); PC(18:2(9Z,11E)+=O(13)/18:1(9Z)); PC(18:2(9Z,11E)+=O(13)/18:2(9Z,12Z)); PC(18:2(9Z,11E)+=O(13)/18:3(6Z,9Z,12Z)); PC(18:2(9Z,11E)+=O(13)/18:3(9Z,12Z,15Z)); PC(18:2(9Z,11E)+=O(13)/18:4(6Z,9Z,12Z,15Z)); PC(18:2(9Z,11E)+=O(13)/20:0); PC(18:2(9Z,11E)+=O(13)/20:1(11Z)); PC(18:2(9Z,11E)+=O(13)/20:2(11Z,14Z)); PC(18:2(9Z,11E)+=O(13)/20:3(5Z,8Z,11Z)); PC(18:2(9Z,11E)+=O(13)/20:3(8Z,11Z,14Z)); PC(18:2(9Z,11E)+=O(13)/20:4(5Z,8Z,11Z,14Z)); PC(18:2(9Z,11E)+=O(13)/20:4(8Z,11Z,14Z,17Z)); PC(18:2(9Z,11E)+=O(13)/20:5(5Z,8Z,11Z,14Z,17Z)); PC(18:2(9Z,11E)+=O(13)/22:0); PC(18:2(9Z,11E)+=O(13)/22:1(13Z)); PC(18:2(9Z,11E)+=O(13)/22:2(13Z,16Z)); PC(18:2(9Z,11E)+=O(13)/22:3(10Z,13Z,16Z)); PC(18:2(9Z,11E)+=O(13)/22:4(7Z,10Z,13Z,16Z)); PC(18:2(9Z,11E)+=O(13)/22:5(4Z,7Z,10Z,13Z,16Z)); PC(18:2(9Z,11E)+=O(13)/22:5(7Z,10Z,13Z,16Z,19Z)); PC(18:2(9Z,11E)+=O(13)/22:6(4Z,7Z,10Z,13Z,16Z,19Z)); PC(18:2(9Z,11E)+=O(13)/24:0); PC(18:2(9Z,11E)+=O(13)/24:1(15Z)); PC(18:2(9Z,11E)+=O(13)/2:0); PC(18:2(9Z,11E)+=O(13)/DiMe(11,3)); PC(18:2(9Z,11E)+=O(13)/DiMe(11,5)); PC(18:2(9Z,11E)+=O(13)/DiMe(13,5)); PC(18:2(9Z,11E)+=O(13)/DiMe(9,3)); PC(18:2(9Z,11E)+=O(13)/DiMe(9,5)); PC(18:2(9Z,11E)+=O(13)/P-16:0); PC(18:2(9Z,11E)+=O(13)/P-18:0); PC(18:2(9Z,11E)+=O(13)/P-18:1(11Z)); PC(18:2(9Z,11E)+=O(13)/P-18:1(9Z)); PC(18:2(9Z,12Z)/17:0); PC(18:2(9Z,12Z)/18:1(12Z)-2OH(9,10)); PC(18:2(9Z,12Z)/18:1(12Z)-O(9S,10R)); PC(18:2(9Z,12Z)/18:1(9Z)-O(12,13)); PC(18:2(9Z,12Z)/18:2(10E,12Z)+=O(9)); PC(18:2(9Z,12Z)/18:2(9Z,11E)+=O(13)); PC(18:2(9Z,12Z)/18:3(10,12,15)-OH(9)); PC(18:2(9Z,12Z)/18:3(9,11,15)-OH(13)); PC(18:2(9Z,12Z)/19:0); PC(18:2(9Z,12Z)/20:3(5Z,11Z,14Z)-O(8,9)); PC(18:2(9Z,12Z)/20:3(5Z,8Z,11Z)-O(14R,15S)); PC(18:2(9Z,12Z)/20:3(5Z,8Z,14Z)-O(11S,12R)); PC(18:2(9Z,12Z)/20:3(6,8,11)-OH(5)); PC(18:2(9Z,12Z)/20:3(8Z,11Z,14Z)-2OH(5,6)); PC(18:2(9Z,12Z)/20:3(8Z,11Z,14Z)-O(5,6)); PC(18:2(9Z,12Z)/20:4(5E,8Z,12Z,14Z)-OH(11R)); PC(18:2(9Z,12Z)/20:4(5Z,7E,11Z,14Z)-OH(9)); PC(18:2(9Z,12Z)/20:4(5Z,8Z,10E,14Z)-OH(12S)); PC(18:2(9Z,12Z)/20:4(5Z,8Z,11Z,13E)+=O(15)); PC(18:2(9Z,12Z)/20:4(5Z,8Z,11Z,13E)-OH(15S)); PC(18:2(9Z,12Z)/20:4(5Z,8Z,11Z,14Z)-OH(16R)); PC(18:2(9Z,12Z)/20:4(5Z,8Z,11Z,14Z)-OH(17)); PC(18:2(9Z,12Z)/20:4(5Z,8Z,11Z,14Z)-OH(18R)); PC(18:2(9Z,12Z)/20:4(5Z,8Z,11Z,14Z)-OH(19S)); PC(18:2(9Z,12Z)/20:4(5Z,8Z,11Z,14Z)-OH(20)); PC(18:2(9Z,12Z)/20:4(6E,8Z,11Z,13E)-2OH(5S,15S)); PC(18:2(9Z,12Z)/20:4(6E,8Z,11Z,14Z)+=O(5)); PC(18:2(9Z,12Z)/20:4(6E,8Z,11Z,14Z)-OH(5S)); PC(18:2(9Z,12Z)/20:4(6Z,8E,10E,14Z)-2OH(5S,12R)); PC(18:2(9Z,12Z)/20:4(7E,9E,11Z,13E)-3OH(5S,6R,15S)); PC(18:2(9Z,12Z)/20:4(8Z,11Z,14Z,17Z)-2OH(5S,6R)); PC(18:2(9Z,12Z)/20:5(5Z,8Z,10E,14Z,17Z)-OH(12)); PC(18:2(9Z,12Z)/20:5(5Z,8Z,11Z,14Z,16E)-OH(18)); PC(18:2(9Z,12Z)/20:5(5Z,8Z,11Z,14Z,16E)-OH(18R)); PC(18:2(9Z,12Z)/20:5(6E,8Z,11Z,14Z,17Z)-OH(5)); PC(18:2(9Z,12Z)/20:5(7Z,9Z,11E,13E,17Z)-3OH(5,6,15)); PC(18:2(9Z,12Z)/22:5(4Z,7Z,10Z,13Z,19Z)-O(16,17)); PC(18:2(9Z,12Z)/22:6(4Z,7Z,10Z,12E,16Z,19Z)-OH(14)); PC(18:2(9Z,12Z)/22:6(4Z,7Z,10Z,13E,15E,19Z)-OH(17)); PC(18:2(9Z,12Z)/22:6(4Z,7Z,11E,13Z,15E,19Z)-2OH(10S,17)); PC(18:2(9Z,12Z)/22:6(4Z,8Z,10Z,13Z,16Z,19Z)-OH(7)); PC(18:2(9Z,12Z)/22:6(5Z,7Z,10Z,13Z,16Z,19Z)-OH(4)); PC(18:2(9Z,12Z)/22:6(5Z,8E,10Z,13Z,15E,19Z)-2OH(7S, 17S)); PC(18:2(9Z,12Z)/5-iso PGF2VI); PC(18:2(9Z,12Z)/6 keto-PGF1alpha); PC(18:2(9Z,12Z)/LTE4); PC(18:2(9Z,12Z)/PGD1); PC(18:2(9Z,12Z)/PGD2); PC(18:2(9Z,12Z)/PGE1); PC(18:2(9Z,12Z)/PGE2); PC(18:2(9Z,12Z)/PGF1alpha); PC(18:2(9Z,12Z)/PGJ2); PC(18:2(9Z,12Z)/TXB2); PC(18:3(10,12,15)-OH(9)/14:0); PC(18:3(10,12,15)-OH(9)/14:1(9Z)); PC(18:3(10,12,15)-OH(9)/15:0); PC(18:3(10,12,15)-OH(9)/16:0); PC(18:3(10,12,15)-OH(9)/16:1(9Z)); PC(18:3(10,12,15)-OH(9)/17:0); PC(18:3(10,12,15)-OH(9)/18:0); PC(18:3(10,12,15)-OH(9)/18:1(11Z)); PC(18:3(10,12,15)-OH(9)/18:1(9Z)); PC(18:3(10,12,15)-OH(9)/18:2(9Z,12Z)); PC(18:3(10,12,15)-OH(9)/18:3(6Z,9Z,12Z)); PC(18:3(10,12,15)-OH(9)/18:3(9Z,12Z,15Z)); PC(18:3(10,12,15)-OH(9)/18:4(6Z,9Z,12Z,15Z)); PC(18:3(10,12,15)-OH(9)/20:0); PC(18:3(10,12,15)-OH(9)/20:1(11Z)); PC(18:3(10,12,15)-OH(9)/20:2(11Z,14Z)); PC(18:3(10,12,15)-OH(9)/20:3(5Z,8Z,11Z)); PC(18:3(10,12,15)-OH(9)/20:3(8Z,11Z,14Z)); PC(18:3(10,12,15)-OH(9)/20:4(5Z,8Z,11Z,14Z)); PC(18:3(10,12,15)-OH(9)/20:4(8Z,11Z,14Z,17Z)); PC(18:3(10,12,15)-OH(9)/20:5(5Z,8Z,11Z,14Z,17Z)); PC(18:3(10,12,15)-OH(9)/22:0); PC(18:3(10,12,15)-OH(9)/22:1(13Z)); PC(18:3(10,12,15)-OH(9)/22:2(13Z,16Z)); PC(18:3(10,12,15)-OH(9)/22:3(10Z,13Z,16Z)); PC(18:3(10,12,15)-OH(9)/22:4(7Z,10Z,13Z,16Z)); PC(18:3(10,12,15)-OH(9)/22:5(4Z,7Z,10Z,13Z,16Z)); PC(18:3(10,12,15)-OH(9)/22:5(7Z,10Z,13Z,16Z,19Z)); PC(18:3(10,12,15)-OH(9)/22:6(4Z,7Z,10Z,13Z,16Z,19Z)); PC(18:3(10,12,15)-OH(9)/24:0); PC(18:3(10,12,15)-OH(9)/24:1(15Z)); PC(18:3(10,12,15)-OH(9)/2:0); PC(18:3(10,12,15)-OH(9)/DiMe(11,3)); PC(18:3(10,12,15)-OH(9)/DiMe(11,5)); PC(18:3(10,12,15)-OH(9)/DiMe(13,5)); PC(18:3(10,12,15)-OH(9)/DiMe(9,3)); PC(18:3(10,12,15)-OH(9)/DiMe(9,5)); PC(18:3(10,12,15)-OH(9)/P-16:0); PC(18:3(10,12,15)-OH(9)/P-18:0); PC(18:3(10,12,15)-OH(9)/P-18:1(11Z)); PC(18:3(10,12,15)-OH(9)/P-18:1(9Z)); PC(18:3(6Z,9Z,12Z)/18:1(12Z)-2OH(9,10)); PC(18:3(6Z,9Z,12Z)/18:1(12Z)-O(9S,10R)); PC(18:3(6Z,9Z,12Z)/18:1(9Z)-O(12,13)); PC(18:3(6Z,9Z,12Z)/18:2(10E,12Z)+=O(9)); PC(18:3(6Z,9Z,12Z)/18:2(9Z,11E)+=O(13)); PC(18:3(6Z,9Z,12Z)/18:3(10,12,15)-OH(9)); PC(18:3(6Z,9Z,12Z)/18:3(9,11,15)-OH(13)); PC(18:3(6Z,9Z,12Z)/20:3(5Z,11Z,14Z)-O(8,9)); PC(18:3(6Z,9Z,12Z)/20:3(5Z,8Z,11Z)-O(14R,15S)); PC(18:3(6Z,9Z,12Z)/20:3(5Z,8Z,14Z)-O(11S,12R)); PC(18:3(6Z,9Z,12Z)/20:3(6,8,11)-OH(5)); PC(18:3(6Z,9Z,12Z)/20:3(8Z,11Z,14Z)-2OH(5,6)); PC(18:3(6Z,9Z,12Z)/20:3(8Z,11Z,14Z)-O(5,6)); PC(18:3(6Z,9Z,12Z)/20:4(5E,8Z,12Z,14Z)-OH(11R)); PC(18:3(6Z,9Z,12Z)/20:4(5Z,7E,11Z,14Z)-OH(9)); PC(18:3(6Z,9Z,12Z)/20:4(5Z,8Z,10E,14Z)-OH(12S)); PC(18:3(6Z,9Z,12Z)/20:4(5Z,8Z,11Z,13E)+=O(15)); PC(18:3(6Z,9Z,12Z)/20:4(5Z,8Z,11Z,13E)-OH(15S)); PC(18:3(6Z,9Z,12Z)/20:4(5Z,8Z,11Z,14Z)-OH(16R)); PC(18:3(6Z,9Z,12Z)/20:4(5Z,8Z,11Z,14Z)-OH(17)); PC(18:3(6Z,9Z,12Z)/20:4(5Z,8Z,11Z,14Z)-OH(18R)); PC(18:3(6Z,9Z,12Z)/20:4(5Z,8Z,11Z,14Z)-OH(19S)); PC(18:3(6Z,9Z,12Z)/20:4(5Z,8Z,11Z,14Z)-OH(20)); PC(18:3(6Z,9Z,12Z)/20:4(6E,8Z,11Z,13E)-2OH(5S,15S)); PC(18:3(6Z,9Z,12Z)/20:4(6E,8Z,11Z,14Z)+=O(5)); PC(18:3(6Z,9Z,12Z)/20:4(6E,8Z,11Z,14Z)-OH(5S)); PC(18:3(6Z,9Z,12Z)/20:4(6Z,8E,10E,14Z)-2OH(5S,12R)); PC(18:3(6Z,9Z,12Z)/20:4(7E,9E,11Z,13E)-3OH(5S,6R,15S)); PC(18:3(6Z,9Z,12Z)/20:4(8Z,11Z,14Z,17Z)-2OH(5S,6R)); PC(18:3(6Z,9Z,12Z)/20:5(5Z,8Z,10E,14Z,17Z)-OH(12)); PC(18:3(6Z,9Z,12Z)/20:5(5Z,8Z,11Z,14Z,16E)-OH(18)); PC(18:3(6Z,9Z,12Z)/20:5(5Z,8Z,11Z,14Z,16E)-OH(18R)); PC(18:3(6Z,9Z,12Z)/20:5(6E,8Z,11Z,14Z,17Z)-OH(5)); PC(18:3(6Z,9Z,12Z)/20:5(7Z,9Z,11E,13E,17Z)-3OH(5,6,15)); PC(18:3(6Z,9Z,12Z)/22:5(4Z,7Z,10Z,13Z,19Z)-O(16,17)); PC(18:3(6Z,9Z,12Z)/22:6(4Z,7Z,10Z,12E,16Z,19Z)-OH(14)); PC(18:3(6Z,9Z,12Z)/22:6(4Z,7Z,10Z,13E,15E,19Z)-OH(17)); PC(18:3(6Z,9Z,12Z)/22:6(4Z,7Z,11E,13Z,15E,19Z)-2OH(10S,17)); PC(18:3(6Z,9Z,12Z)/22:6(4Z,8Z,10Z,13Z,16Z,19Z)-OH(7)); PC(18:3(6Z,9Z,12Z)/22:6(5Z,7Z,10Z,13Z,16Z,19Z)-OH(4)); PC(18:3(6Z,9Z,12Z)/22:6(5Z,8E,10Z,13Z,15E,19Z)-2OH(7S, 17S)); PC(18:3(6Z,9Z,12Z)/5-iso PGF2VI); PC(18:3(6Z,9Z,12Z)/6 keto-PGF1alpha); PC(18:3(6Z,9Z,12Z)/LTE4); PC(18:3(6Z,9Z,12Z)/PGD1); PC(18:3(6Z,9Z,12Z)/PGD2); PC(18:3(6Z,9Z,12Z)/PGE1); PC(18:3(6Z,9Z,12Z)/PGE2); PC(18:3(6Z,9Z,12Z)/PGF1alpha); PC(18:3(6Z,9Z,12Z)/PGF2alpha); PC(18:3(6Z,9Z,12Z)/PGJ2); PC(18:3(6Z,9Z,12Z)/TXB2); PC(18:3(9,11,15)-OH(13)/14:0); PC(18:3(9,11,15)-OH(13)/14:1(9Z)); PC(18:3(9,11,15)-OH(13)/15:0); PC(18:3(9,11,15)-OH(13)/16:0); PC(18:3(9,11,15)-OH(13)/16:1(9Z)); PC(18:3(9,11,15)-OH(13)/17:0); PC(18:3(9,11,15)-OH(13)/18:0); PC(18:3(9,11,15)-OH(13)/18:1(11Z)); PC(18:3(9,11,15)-OH(13)/18:1(9Z)); PC(18:3(9,11,15)-OH(13)/18:2(9Z,12Z)); PC(18:3(9,11,15)-OH(13)/18:3(6Z,9Z,12Z)); PC(18:3(9,11,15)-OH(13)/18:3(9Z,12Z,15Z)); PC(18:3(9,11,15)-OH(13)/18:4(6Z,9Z,12Z,15Z)); PC(18:3(9,11,15)-OH(13)/20:0); PC(18:3(9,11,15)-OH(13)/20:1(11Z)); PC(18:3(9,11,15)-OH(13)/20:2(11Z,14Z)); PC(18:3(9,11,15)-OH(13)/20:3(5Z,8Z,11Z)); PC(18:3(9,11,15)-OH(13)/20:3(8Z,11Z,14Z)); PC(18:3(9,11,15)-OH(13)/20:4(5Z,8Z,11Z,14Z)); PC(18:3(9,11,15)-OH(13)/20:4(8Z,11Z,14Z,17Z)); PC(18:3(9,11,15)-OH(13)/20:5(5Z,8Z,11Z,14Z,17Z)); PC(18:3(9,11,15)-OH(13)/22:0); PC(18:3(9,11,15)-OH(13)/22:1(13Z)); PC(18:3(9,11,15)-OH(13)/22:2(13Z,16Z)); PC(18:3(9,11,15)-OH(13)/22:3(10Z,13Z,16Z)); PC(18:3(9,11,15)-OH(13)/22:4(7Z,10Z,13Z,16Z)); PC(18:3(9,11,15)-OH(13)/22:5(4Z,7Z,10Z,13Z,16Z)); PC(18:3(9,11,15)-OH(13)/22:5(7Z,10Z,13Z,16Z,19Z)); PC(18:3(9,11,15)-OH(13)/22:6(4Z,7Z,10Z,13Z,16Z,19Z)); PC(18:3(9,11,15)-OH(13)/24:0); PC(18:3(9,11,15)-OH(13)/24:1(15Z)); PC(18:3(9,11,15)-OH(13)/2:0); PC(18:3(9,11,15)-OH(13)/DiMe(11,3)); PC(18:3(9,11,15)-OH(13)/DiMe(11,5)); PC(18:3(9,11,15)-OH(13)/DiMe(13,5)); PC(18:3(9,11,15)-OH(13)/DiMe(9,3)); PC(18:3(9,11,15)-OH(13)/DiMe(9,5)); PC(18:3(9,11,15)-OH(13)/P-16:0); PC(18:3(9,11,15)-OH(13)/P-18:0); PC(18:3(9,11,15)-OH(13)/P-18:1(11Z)); PC(18:3(9,11,15)-OH(13)/P-18:1(9Z)); PC(18:3(9Z,12Z,15Z)/18:1(12Z)-2OH(9,10)); PC(18:3(9Z,12Z,15Z)/18:1(12Z)-O(9S,10R)); PC(18:3(9Z,12Z,15Z)/18:1(9Z)-O(12,13)); PC(18:3(9Z,12Z,15Z)/18:2(10E,12Z)+=O(9)); PC(18:3(9Z,12Z,15Z)/18:2(9Z,11E)+=O(13)); PC(18:3(9Z,12Z,15Z)/18:3(10,12,15)-OH(9)); PC(18:3(9Z,12Z,15Z)/18:3(9,11,15)-OH(13)); PC(18:3(9Z,12Z,15Z)/19:0); PC(18:3(9Z,12Z,15Z)/19:1(9Z)); PC(18:3(9Z,12Z,15Z)/20:3(5Z,11Z,14Z)-O(8,9)); PC(18:3(9Z,12Z,15Z)/20:3(5Z,8Z,11Z)-O(14R,15S)); PC(18:3(9Z,12Z,15Z)/20:3(5Z,8Z,14Z)-O(11S,12R)); PC(18:3(9Z,12Z,15Z)/20:3(6,8,11)-OH(5)); PC(18:3(9Z,12Z,15Z)/20:3(8Z,11Z,14Z)-2OH(5,6)); PC(18:3(9Z,12Z,15Z)/20:3(8Z,11Z,14Z)-O(5,6)); PC(18:3(9Z,12Z,15Z)/20:4(5E,8Z,12Z,14Z)-OH(11R)); PC(18:3(9Z,12Z,15Z)/20:4(5Z,7E,11Z,14Z)-OH(9)); PC(18:3(9Z,12Z,15Z)/20:4(5Z,8Z,10E,14Z)-OH(12S)); PC(18:3(9Z,12Z,15Z)/20:4(5Z,8Z,11Z,13E)+=O(15)); PC(18:3(9Z,12Z,15Z)/20:4(5Z,8Z,11Z,13E)-OH(15S)); PC(18:3(9Z,12Z,15Z)/20:4(5Z,8Z,11Z,14Z)-OH(16R)); PC(18:3(9Z,12Z,15Z)/20:4(5Z,8Z,11Z,14Z)-OH(17)); PC(18:3(9Z,12Z,15Z)/20:4(5Z,8Z,11Z,14Z)-OH(18R)); PC(18:3(9Z,12Z,15Z)/20:4(5Z,8Z,11Z,14Z)-OH(19S)); PC(18:3(9Z,12Z,15Z)/20:4(5Z,8Z,11Z,14Z)-OH(20)); PC(18:3(9Z,12Z,15Z)/20:4(6E,8Z,11Z,13E)-2OH(5S,15S)); PC(18:3(9Z,12Z,15Z)/20:4(6E,8Z,11Z,14Z)+=O(5)); PC(18:3(9Z,12Z,15Z)/20:4(6E,8Z,11Z,14Z)-OH(5S)); PC(18:3(9Z,12Z,15Z)/20:4(6Z,8E,10E,14Z)-2OH(5S,12R)); PC(18:3(9Z,12Z,15Z)/20:4(7E,9E,11Z,13E)-3OH(5S,6R,15S)); PC(18:3(9Z,12Z,15Z)/20:4(8Z,11Z,14Z,17Z)-2OH(5S,6R)); PC(18:3(9Z,12Z,15Z)/20:5(5Z,8Z,10E,14Z,17Z)-OH(12)); PC(18:3(9Z,12Z,15Z)/20:5(5Z,8Z,11Z,14Z,16E)-OH(18)); PC(18:3(9Z,12Z,15Z)/20:5(5Z,8Z,11Z,14Z,16E)-OH(18R)); PC(18:3(9Z,12Z,15Z)/20:5(6E,8Z,11Z,14Z,17Z)-OH(5)); PC(18:3(9Z,12Z,15Z)/20:5(7Z,9Z,11E,13E,17Z)-3OH(5,6,15)); PC(18:3(9Z,12Z,15Z)/22:5(4Z,7Z,10Z,13Z,19Z)-O(16,17)); PC(18:3(9Z,12Z,15Z)/22:6(4Z,7Z,10Z,12E,16Z,19Z)-OH(14)); PC(18:3(9Z,12Z,15Z)/22:6(4Z,7Z,10Z,13E,15E,19Z)-OH(17)); PC(18:3(9Z,12Z,15Z)/22:6(4Z,7Z,11E,13Z,15E,19Z)-2OH(10S,17)); PC(18:3(9Z,12Z,15Z)/22:6(4Z,8Z,10Z,13Z,16Z,19Z)-OH(7)); PC(18:3(9Z,12Z,15Z)/22:6(5Z,7Z,10Z,13Z,16Z,19Z)-OH(4)); PC(18:3(9Z,12Z,15Z)/22:6(5Z,8E,10Z,13Z,15E,19Z)-2OH(7S, 17S)); PC(18:3(9Z,12Z,15Z)/5-iso PGF2VI); PC(18:3(9Z,12Z,15Z)/6 keto-PGF1alpha); PC(18:3(9Z,12Z,15Z)/LTE4); PC(18:3(9Z,12Z,15Z)/PGD1); PC(18:3(9Z,12Z,15Z)/PGD2); PC(18:3(9Z,12Z,15Z)/PGE1); PC(18:3(9Z,12Z,15Z)/PGE2); PC(18:3(9Z,12Z,15Z)/PGF1alpha); PC(18:3(9Z,12Z,15Z)/PGF2alpha); PC(18:3(9Z,12Z,15Z)/PGJ2); PC(18:3(9Z,12Z,15Z)/TXB2); PC(18:4(6Z,9Z,12Z,15Z)/18:1(12Z)-2OH(9,10)); PC(18:4(6Z,9Z,12Z,15Z)/18:1(12Z)-O(9S,10R)); PC(18:4(6Z,9Z,12Z,15Z)/18:1(9Z)-O(12,13)); PC(18:4(6Z,9Z,12Z,15Z)/18:2(10E,12Z)+=O(9)); PC(18:4(6Z,9Z,12Z,15Z)/18:2(9Z,11E)+=O(13)); PC(18:4(6Z,9Z,12Z,15Z)/18:3(10,12,15)-OH(9)); PC(18:4(6Z,9Z,12Z,15Z)/18:3(9,11,15)-OH(13)); PC(18:4(6Z,9Z,12Z,15Z)/20:3(5Z,11Z,14Z)-O(8,9)); PC(18:4(6Z,9Z,12Z,15Z)/20:3(5Z,8Z,11Z)-O(14R,15S)); PC(18:4(6Z,9Z,12Z,15Z)/20:3(5Z,8Z,14Z)-O(11S,12R)); PC(18:4(6Z,9Z,12Z,15Z)/20:3(6,8,11)-OH(5)); PC(18:4(6Z,9Z,12Z,15Z)/20:3(8Z,11Z,14Z)-2OH(5,6)); PC(18:4(6Z,9Z,12Z,15Z)/20:3(8Z,11Z,14Z)-O(5,6)); PC(18:4(6Z,9Z,12Z,15Z)/20:4(5E,8Z,12Z,14Z)-OH(11R)); PC(18:4(6Z,9Z,12Z,15Z)/20:4(5Z,7E,11Z,14Z)-OH(9)); PC(18:4(6Z,9Z,12Z,15Z)/20:4(5Z,8Z,10E,14Z)-OH(12S)); PC(18:4(6Z,9Z,12Z,15Z)/20:4(5Z,8Z,11Z,13E)+=O(15)); PC(18:4(6Z,9Z,12Z,15Z)/20:4(5Z,8Z,11Z,13E)-OH(15S)); PC(18:4(6Z,9Z,12Z,15Z)/20:4(5Z,8Z,11Z,14Z)-OH(16R)); PC(18:4(6Z,9Z,12Z,15Z)/20:4(5Z,8Z,11Z,14Z)-OH(17)); PC(18:4(6Z,9Z,12Z,15Z)/20:4(5Z,8Z,11Z,14Z)-OH(18R)); PC(18:4(6Z,9Z,12Z,15Z)/20:4(5Z,8Z,11Z,14Z)-OH(19S)); PC(18:4(6Z,9Z,12Z,15Z)/20:4(5Z,8Z,11Z,14Z)-OH(20)); PC(18:4(6Z,9Z,12Z,15Z)/20:4(6E,8Z,11Z,13E)-2OH(5S,15S)); PC(18:4(6Z,9Z,12Z,15Z)/20:4(6E,8Z,11Z,14Z)+=O(5)); PC(18:4(6Z,9Z,12Z,15Z)/20:4(6E,8Z,11Z,14Z)-OH(5S)); PC(18:4(6Z,9Z,12Z,15Z)/20:4(6Z,8E,10E,14Z)-2OH(5S,12R)); PC(18:4(6Z,9Z,12Z,15Z)/20:4(7E,9E,11Z,13E)-3OH(5S,6R,15S)); PC(18:4(6Z,9Z,12Z,15Z)/20:4(8Z,11Z,14Z,17Z)-2OH(5S,6R)); PC(18:4(6Z,9Z,12Z,15Z)/20:5(5Z,8Z,10E,14Z,17Z)-OH(12)); PC(18:4(6Z,9Z,12Z,15Z)/20:5(5Z,8Z,11Z,14Z,16E)-OH(18)); PC(18:4(6Z,9Z,12Z,15Z)/20:5(5Z,8Z,11Z,14Z,16E)-OH(18R)); PC(18:4(6Z,9Z,12Z,15Z)/20:5(6E,8Z,11Z,14Z,17Z)-OH(5)); PC(18:4(6Z,9Z,12Z,15Z)/20:5(7Z,9Z,11E,13E,17Z)-3OH(5,6,15)); PC(18:4(6Z,9Z,12Z,15Z)/22:5(4Z,7Z,10Z,13Z,19Z)-O(16,17)); PC(18:4(6Z,9Z,12Z,15Z)/22:6(4Z,7Z,10Z,12E,16Z,19Z)-OH(14)); PC(18:4(6Z,9Z,12Z,15Z)/22:6(4Z,7Z,10Z,13E,15E,19Z)-OH(17)); PC(18:4(6Z,9Z,12Z,15Z)/22:6(4Z,7Z,11E,13Z,15E,19Z)-2OH(10S,17)); PC(18:4(6Z,9Z,12Z,15Z)/22:6(4Z,8Z,10Z,13Z,16Z,19Z)-OH(7)); PC(18:4(6Z,9Z,12Z,15Z)/22:6(5Z,7Z,10Z,13Z,16Z,19Z)-OH(4)); PC(18:4(6Z,9Z,12Z,15Z)/22:6(5Z,8E,10Z,13Z,15E,19Z)-2OH(7S, 17S)); PC(18:4(6Z,9Z,12Z,15Z)/5-iso PGF2VI); PC(18:4(6Z,9Z,12Z,15Z)/6 keto-PGF1alpha); PC(18:4(6Z,9Z,12Z,15Z)/LTE4); PC(18:4(6Z,9Z,12Z,15Z)/PGD1); PC(18:4(6Z,9Z,12Z,15Z)/PGD2); PC(18:4(6Z,9Z,12Z,15Z)/PGE1); PC(18:4(6Z,9Z,12Z,15Z)/PGE2); PC(18:4(6Z,9Z,12Z,15Z)/PGF1alpha); PC(18:4(6Z,9Z,12Z,15Z)/PGF2alpha); PC(18:4(6Z,9Z,12Z,15Z)/PGJ2); PC(18:4(6Z,9Z,12Z,15Z)/TXB2); PC(20:0/18:1(12Z)-2OH(9,10)); PC(20:0/18:1(12Z)-O(9S,10R)); PC(20:0/18:1(9Z)-O(12,13)); PC(20:0/18:2(10E,12Z)+=O(9)); PC(20:0/18:2(9Z,11E)+=O(13)); PC(20:0/18:3(10,12,15)-OH(9)); PC(20:0/18:3(9,11,15)-OH(13)); PC(20:0/20:3(5Z,11Z,14Z)-O(8,9)); PC(20:0/20:3(5Z,8Z,11Z)-O(14R,15S)); PC(20:0/20:3(5Z,8Z,14Z)-O(11S,12R)); PC(20:0/20:3(6,8,11)-OH(5)); PC(20:0/20:3(8Z,11Z,14Z)-2OH(5,6)); PC(20:0/20:3(8Z,11Z,14Z)-O(5,6)); PC(20:0/20:4(5E,8Z,12Z,14Z)-OH(11R)); PC(20:0/20:4(5Z,7E,11Z,14Z)-OH(9)); PC(20:0/20:4(5Z,8Z,10E,14Z)-OH(12S)); PC(20:0/20:4(5Z,8Z,11Z,13E)+=O(15)); PC(20:0/20:4(5Z,8Z,11Z,13E)-OH(15S)); PC(20:0/20:4(5Z,8Z,11Z,14Z)-OH(16R)); PC(20:0/20:4(5Z,8Z,11Z,14Z)-OH(17)); PC(20:0/20:4(5Z,8Z,11Z,14Z)-OH(18R)); PC(20:0/20:4(5Z,8Z,11Z,14Z)-OH(19S)); PC(20:0/20:4(5Z,8Z,11Z,14Z)-OH(20)); PC(20:0/20:4(6E,8Z,11Z,13E)-2OH(5S,15S)); PC(20:0/20:4(6E,8Z,11Z,14Z)+=O(5)); PC(20:0/20:4(6E,8Z,11Z,14Z)-OH(5S)); PC(20:0/20:4(6Z,8E,10E,14Z)-2OH(5S,12R)); PC(20:0/20:4(7E,9E,11Z,13E)-3OH(5S,6R,15S)); PC(20:0/20:4(8Z,11Z,14Z,17Z)-2OH(5S,6R)); PC(20:0/20:5(5Z,8Z,10E,14Z,17Z)-OH(12)); PC(20:0/20:5(5Z,8Z,11Z,14Z,16E)-OH(18)); PC(20:0/20:5(5Z,8Z,11Z,14Z,16E)-OH(18R)); PC(20:0/20:5(6E,8Z,11Z,14Z,17Z)-OH(5)); PC(20:0/20:5(7Z,9Z,11E,13E,17Z)-3OH(5,6,15)); PC(20:0/22:5(4Z,7Z,10Z,13Z,19Z)-O(16,17)); PC(20:0/22:6(4Z,7Z,10Z,12E,16Z,19Z)-OH(14)); PC(20:0/22:6(4Z,7Z,10Z,13E,15E,19Z)-OH(17)); PC(20:0/22:6(4Z,7Z,11E,13Z,15E,19Z)-2OH(10S,17)); PC(20:0/22:6(4Z,8Z,10Z,13Z,16Z,19Z)-OH(7)); PC(20:0/22:6(5Z,7Z,10Z,13Z,16Z,19Z)-OH(4)); PC(20:0/22:6(5Z,8E,10Z,13Z,15E,19Z)-2OH(7S, 17S)); PC(20:0/5-iso PGF2VI); PC(20:0/6 keto-PGF1alpha); PC(20:0/LTE4); PC(20:0/PGD1); PC(20:0/PGD2)

Protein: Probable phospholipid-transporting ATPase IM (gene ATP8B4, UniProt Q8TF62, HMDBP01463, locus 15q21.2); also called ATPase class I type 8B member 4 (part 5 of 22)